Sphingolipid Metabolism in Komagataella phaffii GS115
Subsystem of K. phaffi model iMT1026 Near - zero (bcoltman/Kphaffii_NearZero), a genome-scale metabolic model of Komagataella phaffii GS115. It holds 69 reactions and 16 genes.

reaction | equation | compartment | EC | gene rule | PMID
CERASE116: Ceramidase (cer1_16) | H2O + Ceramide-1 (Sphinganine:n-C16:0) → Hexadecanoate + Sphinganine | cytosol | 3.5.1.23 | PAS_chr2-2_0252 or PAS_c034_0025 | -
CERS124: Ceramide-1 synthase (24C) | Sphinganine + Tetracosanoyl-CoA → H+ + CoA + Ceramide-1 (Sphinganine:n-C24:0) | cytosol | 2.3.1.24 | PAS_chr1-1_0358 or PAS_chr2-2_0193 | -
CERASE124: Ceramidase (cer1_24) | H2O + Ceramide-1 (Sphinganine:n-C24:0) → Sphinganine + tetracosanoate | cytosol | 3.5.1.23 | PAS_chr2-2_0252 or PAS_c034_0025 | -
CERS126: Ceramide-1 synthase (26C) | Sphinganine + Hexacosanoyl-CoA → H+ + CoA + Ceramide-1 (Sphinganine:n-C26:0) | cytosol | 2.3.1.24 | PAS_chr1-1_0358 or PAS_chr2-2_0193 | -
CERASE126: Ceramidase (cer1_26) | H2O + Ceramide-1 (Sphinganine:n-C26:0) → Sphinganine + hexacosanoate | cytosol | 3.5.1.23 | PAS_chr2-2_0252 or PAS_c034_0025 | -
PSPHS: Phytosphingosine synthesis | H+ + Oxygen + NADPH + Sphinganine → H2O + NADP + Phytosphingosine | cytosol | 1.14.13.169 | PAS_chr3_0425 | -
CERS224: Ceramide-2 synthase (24C) | Tetracosanoyl-CoA + Phytosphingosine → H+ + CoA + Phytoceramide(C18:C24) | cytosol | 2.3.1.24 | PAS_chr1-1_0358 or PAS_chr2-2_0193 | -
CERS324: Ceramide-3 synthase (24C) | H+ + Oxygen + NADPH + Phytoceramide(C18:C24) → H2O + NADP + Ceramide-3 (Phytosphingosine:n-C24:0OH) | cytosol | - | PAS_chr3_0535 | -
IPCS324_PP: Inositol phosphorylceramide synthase (ceramide-3, 24C), yeast-specific | phosphatidyl-1D-myo-inositol, yeast-specific + Ceramide-3 (Phytosphingosine:n-C24:0OH) → 1,2-Diacylglycerol, yeast-specific + Inositol phosphorylceramide, ceramide-3 (24C), yeast-specific | cytosol | - | PAS_chr2-2_0330 | -
IPC324PLC_PP: inositol phosphorylceramide, ceramide-3 (24C) phospholipase C | H2O + Inositol phosphorylceramide, ceramide-3 (24C), yeast-specific → H+ + 1D-myo-Inositol 1-phosphate + Ceramide-3 (Phytosphingosine:n-C24:0OH) | cytosol | - | PAS_chr4_0866 | -
IPCS224_PP: Inositol phosphorylceramide synthase (ceramide-2, 24C), yeast-specific | phosphatidyl-1D-myo-inositol, yeast-specific + Phytoceramide(C18:C24) → 1,2-Diacylglycerol, yeast-specific + Inositol phosphorylceramide, ceramide-2 (24C), yeast-specific | cytosol | - | PAS_chr2-2_0330 | -
IPC224PLC_PP: inositol phosphorylceramide, ceramide-2 (24C) phospholipase C | H2O + Inositol phosphorylceramide, ceramide-2 (24C), yeast-specific → H+ + 1D-myo-Inositol 1-phosphate + Phytoceramide(C18:C24) | cytosol | - | PAS_chr4_0866 | -
CERASE224: Ceramidase (cer2_24) | H2O + Phytoceramide(C18:C24) → tetracosanoate + Phytosphingosine | cytosol | 3.5.1.23 | PAS_chr2-2_0252 or PAS_c034_0025 | -
CERS226: Ceramide-2 synthase (26C) | Hexacosanoyl-CoA + Phytosphingosine → H+ + CoA + Phytoceramide(C18:C26) | cytosol | 2.3.1.24 | PAS_chr1-1_0358 or PAS_chr2-2_0193 | -
CERS326: Ceramide-3 synthase (26C) | H+ + Oxygen + NADPH + Phytoceramide(C18:C26) → H2O + NADP + Ceramide-3 (Phytosphingosine:n-C26:0OH) | cytosol | - | PAS_chr3_0535 | -
IPCS326_PP: Inositol phosphorylceramide synthase (ceramide-3, 26C), yeast-specific | phosphatidyl-1D-myo-inositol, yeast-specific + Ceramide-3 (Phytosphingosine:n-C26:0OH) → 1,2-Diacylglycerol, yeast-specific + Inositol phosphorylceramide, ceramide-3 (26C), yeast-specific | cytosol | - | PAS_chr2-2_0330 | -
IPC326PLC_PP: inositol phosphorylceramide, ceramide-3 (26C) phospholipase C | H2O + Inositol phosphorylceramide, ceramide-3 (26C), yeast-specific → H+ + 1D-myo-Inositol 1-phosphate + Ceramide-3 (Phytosphingosine:n-C26:0OH) | cytosol | - | PAS_chr4_0866 | -
IPCS226_PP: Inositol phosphoryceramide synthase (ceramide-2, 26C), yeast-specific | phosphatidyl-1D-myo-inositol, yeast-specific + Phytoceramide(C18:C26) → 1,2-Diacylglycerol, yeast-specific + Inositol phosphorylceramide, ceramide-2 (26C), yeast-specific | cytosol | - | PAS_chr2-2_0330 | -
IPC226PLC_PP: inositol phosphorylceramide, ceramide-2 (26C) phospholipase C | H2O + Inositol phosphorylceramide, ceramide-2 (26C), yeast-specific → H+ + 1D-myo-Inositol 1-phosphate + Phytoceramide(C18:C26) | cytosol | - | PAS_chr4_0866 | -
CERASE226: Ceramidase (cer2_26) | H2O + Phytoceramide(C18:C26) → hexacosanoate + Phytosphingosine | cytosol | 3.5.1.23 | PAS_chr2-2_0252 or PAS_c034_0025 | -
SLCBK2: sphingolipid long chain base kinase (phytosphingosine) | ATP + Phytosphingosine → H+ + ADP + Phytosphingosine 1-phosphate | cytosol | 2.7.1.91 | PAS_chr3_0399 | -
PSPHPL: phytosphingosine phosphate lyase | Phytosphingosine 1-phosphate → Ethanolamine phosphate + 2-Hydroxy-hexadecanal | cytosol | 4.1.2.27 | PAS_chr4_0598 | -
SLCBK1: sphingolipid long chain base kinase (sphinganine) | ATP + Sphinganine → H+ + ADP + Sphinganine 1-phosphate | cytosol | 2.7.1.91 | PAS_chr3_0399 | -
SPHPL: sphinganine phosphate lyase | Sphinganine 1-phosphate → Ethanolamine phosphate + Hexadecanal | cytosol | 4.1.2.27 | PAS_chr4_0598 | -
HXDCEALR: hexadecanal:NADP+ delta2-oxidoreductase | H+ + NADPH + Hexadecenal ⇌ NADP + Hexadecanal | cytosol | 1.3.1.27 | PAS_chr2-1_0072 | -
CERH126: Ceramide-1 hydroxylase (26C) | H+ + Oxygen + NADPH + Ceramide-1 (Sphinganine:n-C26:0) → H2O + NADP + Phytoceramide(C18:C26) | cytosol | 1.14.13.169 | PAS_chr3_0425 | -
CERS2d26: Ceramide-2' synthase (26C) | H+ + Oxygen + NADPH + Ceramide-1 (Sphinganine:n-C26:0) → H2O + NADP + Ceramide-2' (Sphinganine:n-C26:0OH) | cytosol | - | PAS_chr3_0535 | -
IPCS126_PP: Inositol phosphorylceramide synthase (ceramide-1, 26C), yeast-specific | Ceramide-1 (Sphinganine:n-C26:0) + phosphatidyl-1D-myo-inositol, yeast-specific → 1,2-Diacylglycerol, yeast-specific + Inositol phosphorylceramide, ceramide-1 (26C), yeast-specific | cytosol | - | PAS_chr2-2_0330 | -
IPC126PLC_PP: inositol phosphorylceramide, ceramide-1 (26C) phospholipase C | H2O + Inositol phosphorylceramide, ceramide-1 (26C), yeast-specific → H+ + 1D-myo-Inositol 1-phosphate + Ceramide-1 (Sphinganine:n-C26:0) | cytosol | - | PAS_chr4_0866 | -
CERH124: Ceramide-1 hydroxylase (24C) | H+ + Oxygen + NADPH + Ceramide-1 (Sphinganine:n-C24:0) → H2O + NADP + Phytoceramide(C18:C24) | cytosol | 1.14.13.169 | PAS_chr3_0425 | -
CERS2d24: Ceramide-2' synthase (24C) | H+ + Oxygen + NADPH + Ceramide-1 (Sphinganine:n-C24:0) → H2O + NADP + Ceramide-2' (Sphinganine:n-C24:0OH) | cytosol | - | PAS_chr3_0535 | -
IPCS124_PP: Inositol phosphorylceramide synthase (ceramide-1, 24C), yeast-specific | Ceramide-1 (Sphinganine:n-C24:0) + phosphatidyl-1D-myo-inositol, yeast-specific → 1,2-Diacylglycerol, yeast-specific + Inositol phosphorylceramide, ceramide-1 (24C), yeast-specific | cytosol | - | PAS_chr2-2_0330 | -
IPC124PLC_PP: inositol phosphorylceramide, ceramide-1 (24C) phospholipase C | H2O + Inositol phosphorylceramide, ceramide-1 (24C), yeast-specific → H+ + 1D-myo-Inositol 1-phosphate + Ceramide-1 (Sphinganine:n-C24:0) | cytosol | - | PAS_chr4_0866 | -
CERASE118: Ceramidase (cer1_18) | H2O + Ceramide-1 (Sphinganine:n-C18:0) → octadecanoate + Sphinganine | cytosol | 3.5.1.23 | PAS_chr2-2_0252 or PAS_c034_0025 | -
CERASE16d4: Ceramidase (cer16d4) | H2O + Ceramide-1 (Sphinganine:n-C16:1) → Hexadecanoate + sphingosine | cytosol | 3.5.1.23 | PAS_chr2-2_0252 or PAS_c034_0025 | -
SPHK21c: Sphingosine kinase | ATP + sphingosine → H+ + ADP + sphingosine 1-phosphate | cytosol | 2.7.1.91 | PAS_chr3_0399 | -
SGPL12: Sphingosine phosphate lyase | sphingosine 1-phosphate → Ethanolamine phosphate + Hexadecenal | cytosol | 4.1.2.27 | PAS_chr4_0598 | -
CERASE18d4: Ceramidase (cer18d4) | H2O + Ceramide-1 (Sphinganine:n-C18:1) → octadecanoate + sphingosine | cytosol | 3.5.1.23 | PAS_chr2-2_0252 or PAS_c034_0025 | -
SBPP3er: sphingoid base-phosphate phosphatase (sphingosine 1-phosphate), endoplasmic reticulum | H2O + sphingosine 1-phosphate → Phosphate + sphingosine | endoplasmic Reticulum | 3.1.3.4 | PAS_chr3_0597 | -
MIP2CS124_PP: mannose-(inositol-P)2-ceramide synthase (ceramide-1, 24C), yeast-specific | phosphatidyl-1D-myo-inositol, yeast-specific + mannose-inositol phosphorylceramide, ceramide-1 (24C), yeast-specific → 1,2-Diacylglycerol, yeast-specific + mannose-(inositol-P)2-ceramide, ceramide-1 (24C), yeast-specific | cytosol | - | PAS_chr3_0735 | -
MIP2C124PLC_PP: Mannose-(inositol-P)2-ceramide, ceramide-1 (24C) phospholipase C | H2O + mannose-(inositol-P)2-ceramide, ceramide-1 (24C), yeast-specific → H+ + Ceramide-1 (Sphinganine:n-C24:0) + Mannose-(inositol-P)2 | cytosol | - | PAS_chr4_0866 | -
MIP2CS126_PP: mannose-(inositol-P)2-ceramide synthase (ceramide-1, 26C), yeast-specific | phosphatidyl-1D-myo-inositol, yeast-specific + mannose-inositol phosphorylceramide, ceramide-1 (26C), yeast-specific → 1,2-Diacylglycerol, yeast-specific + mannose-(inositol-P)2-ceramide, ceramide-1 (26C), yeast-specific | cytosol | - | PAS_chr3_0735 | -
MIP2C126PLC_PP: Mannose-(inositol-P)2-ceramide, ceramide-1 (26C) phospholipase C | H2O + mannose-(inositol-P)2-ceramide, ceramide-1 (26C), yeast-specific → H+ + Ceramide-1 (Sphinganine:n-C26:0) + Mannose-(inositol-P)2 | cytosol | - | PAS_chr4_0866 | -
MIP2CS224_PP: mannose-(inositol-P)2-ceramide synthase (ceramide-2, 26C), yeast specific | phosphatidyl-1D-myo-inositol, yeast-specific + mannose-inositol phosphorylceramide, ceramide-2 (24C), yeast-specific → 1,2-Diacylglycerol, yeast-specific + mannose-(inositol-P)2-ceramide, ceramide-2 (24C), yeast-specific | cytosol | - | PAS_chr3_0735 | -
MIP2C224PLC_PP: Mannose-(inositol-P)2-ceramide, ceramide-2 (24C) phospholipase C | H2O + mannose-(inositol-P)2-ceramide, ceramide-2 (24C), yeast-specific → H+ + Phytoceramide(C18:C24) + Mannose-(inositol-P)2 | cytosol | - | PAS_chr4_0866 | -
MIP2CS226_PP: mannose-(inositol-P)2-ceramide synthase (ceramide-2, 24C), yeast-specific | phosphatidyl-1D-myo-inositol, yeast-specific + mannose-inositol phosphorylceramide, ceramide-2 (26C), yeast-specific → 1,2-Diacylglycerol, yeast-specific + mannose-(inositol-P)2-ceramide, ceramide-2 (26C), yeast-specific | cytosol | - | PAS_chr3_0735 | -
MIP2C226PLC_PP: Mannose-(inositol-P)2-ceramide, ceramide-2 (26C) phospholipase C | H2O + mannose-(inositol-P)2-ceramide, ceramide-2 (26C), yeast-specific → H+ + Phytoceramide(C18:C26) + Mannose-(inositol-P)2 | cytosol | - | PAS_chr4_0866 | -
MIP2CS324_PP: mannose-(inositol-P)2-ceramide synthase (ceramide-3, 24C), yeast specific | phosphatidyl-1D-myo-inositol, yeast-specific + mannose-inositol phosphorylceramide, ceramide-3 (24C), yeast-specific → 1,2-Diacylglycerol, yeast-specific + mannose-(inositol-P)2-ceramide, ceramide-3 (24C), yeast-specific | cytosol | - | PAS_chr3_0735 | -
MIP2C324PLC_PP: Mannose-(inositol-P)2-ceramide, ceramide-3 (24C) phospholipase C | H2O + mannose-(inositol-P)2-ceramide, ceramide-3 (24C), yeast-specific → H+ + Ceramide-3 (Phytosphingosine:n-C24:0OH) + Mannose-(inositol-P)2 | cytosol | - | PAS_chr4_0866 | -
MIP2CS326_PP: mannose-(inositol-P)2-ceramide synthase (ceramide-3, 26C), yeast-specific | phosphatidyl-1D-myo-inositol, yeast-specific + mannose-inositol phosphorylceramide, ceramide-3 (26C) → 1,2-Diacylglycerol, yeast-specific + mannose-(inositol-P)2-ceramide, ceramide-3 (26C), yeast-specific | cytosol | - | PAS_chr3_0735 | -
MIP2C326PLC_PP: Mannose-(inositol-P)2-ceramide, ceramide-3 (26C) phospholipase C | H2O + mannose-(inositol-P)2-ceramide, ceramide-3 (26C), yeast-specific → H+ + Ceramide-3 (Phytosphingosine:n-C26:0OH) + Mannose-(inositol-P)2 | cytosol | - | PAS_chr4_0866 | -
MIPC124PLC_PP: Mannose-inositol phosphorylceramide, ceramide-1 (24C) phospholipase C | H2O + mannose-inositol phosphorylceramide, ceramide-1 (24C), yeast-specific → H+ + Ceramide-1 (Sphinganine:n-C24:0) + mannose-1D-myo-Inositol 1-phosphate | cytosol | - | PAS_chr4_0866 | -
MIPC126PLC_PP: Mannose-inositol phosphorylceramide, ceramide-1 (26C) phospholipase C | H2O + mannose-inositol phosphorylceramide, ceramide-1 (26C), yeast-specific → H+ + Ceramide-1 (Sphinganine:n-C26:0) + mannose-1D-myo-Inositol 1-phosphate | cytosol | - | PAS_chr4_0866 | -
MIPC224PLC_PP: Mannose-inositol phosphorylceramide, ceramide-2 (24C) phospholipase C | H2O + mannose-inositol phosphorylceramide, ceramide-2 (24C), yeast-specific → H+ + Phytoceramide(C18:C24) + mannose-1D-myo-Inositol 1-phosphate | cytosol | - | PAS_chr4_0866 | -
MIPC226PLC_PP: Mannose-inositol phosphorylceramide, ceramide-2 (26C) phospholipase C | H2O + mannose-inositol phosphorylceramide, ceramide-2 (26C), yeast-specific → H+ + Phytoceramide(C18:C26) + mannose-1D-myo-Inositol 1-phosphate | cytosol | - | PAS_chr4_0866 | -
MIPC324PLC_PP: Mannose-inositol phosphorylceramide, ceramide-3 (24C) phospholipase C | H2O + mannose-inositol phosphorylceramide, ceramide-3 (24C), yeast-specific → H+ + Ceramide-3 (Phytosphingosine:n-C24:0OH) + mannose-1D-myo-Inositol 1-phosphate | cytosol | - | PAS_chr4_0866 | -
MIPC326PLC_PP: Mannose-inositol phosphorylceramide, ceramide-3 (26C) phospholipase C | H2O + mannose-inositol phosphorylceramide, ceramide-3 (26C) → H+ + Ceramide-3 (Phytosphingosine:n-C26:0OH) + mannose-1D-myo-Inositol 1-phosphate | cytosol | - | PAS_chr4_0866 | -
SBPP2er: sphingoid base-phosphate phosphatase (phytosphingosine 1-phosphate), endoplasmic reticulum | H2O + Phytosphingosine 1-phosphate → Phosphate + Phytosphingosine | endoplasmic Reticulum | 3.1.3 | PAS_chr3_0597 | -
CERS224er: Ceramide-2 synthase (24C), endoplasmic reticular | Tetracosanoyl-CoA + Phytosphingosine → H+ + CoA + Phytoceramide(C18:C24) | endoplasmic Reticulum | - | PAS_chr1-1_0358 or PAS_chr2-2_0252 | -
CERASE224er: alkaline ceramidase (ceramide-2), endoplasmic reticulum | H+ + CoA + Phytoceramide(C18:C24) → Tetracosanoyl-CoA + Phytosphingosine | endoplasmic Reticulum | 3.5.1.23 | PAS_chr2-2_0252 | -
CERS226er: Ceramide-2 synthase (26C), endoplasmic reticular | Hexacosanoyl-CoA + Phytosphingosine → H+ + CoA + Phytoceramide(C18:C26) | endoplasmic Reticulum | - | PAS_chr1-1_0358 or PAS_chr2-2_0252 | -
CERASE226er: alkaline ceramidase (ceramide-2), endoplasmic reticulum | H+ + CoA + Phytoceramide(C18:C26) → Hexacosanoyl-CoA + Phytosphingosine | endoplasmic Reticulum | 3.5.1.23 | PAS_chr2-2_0252 | -
CERS126er: Ceramide-1 synthase (26C), endoplasmic reticular | Sphinganine + Hexacosanoyl-CoA → H+ + CoA + Ceramide-1 (Sphinganine:n-C26:0) | endoplasmic Reticulum | 2.3.1.24 | PAS_chr1-1_0358 or PAS_chr2-2_0252 | -
CERASE126er: alkaline ceramidase (ceramide-1), endoplasmic reticulum | H+ + CoA + Ceramide-1 (Sphinganine:n-C26:0) → Sphinganine + Hexacosanoyl-CoA | endoplasmic Reticulum | 3.5.1.23 | PAS_chr2-2_0252 | -
CERS124er: Ceramide-1 synthase (24C), endoplasmic reticular | Sphinganine + Tetracosanoyl-CoA → H+ + CoA + Ceramide-1 (Sphinganine:n-C24:0) | endoplasmic Reticulum | 2.3.1.24 | PAS_chr1-1_0358 or PAS_chr2-2_0252 | -
CERASE124er: alkaline ceramidase (ceramide-1), endoplasmic reticulum | H+ + CoA + Ceramide-1 (Sphinganine:n-C24:0) → Sphinganine + Tetracosanoyl-CoA | endoplasmic Reticulum | 3.5.1.23 | PAS_chr2-2_0252 | -
SBPP1er: sphingoid base-phosphate phosphatase (sphinganine 1-phosphatase), endoplasmic reticulum | H2O + Sphinganine 1-phosphate → Phosphate + Sphinganine | endoplasmic Reticulum | 3.1.3.4, 3.1.3.- | PAS_chr3_0597 | -
SERPT: serine C-palmitoyltransferase | H+ + L-Serine + Palmitoyl-CoA → CO2 + CoA + 3-Dehydrosphinganine | cytosol | 2.3.1.50 | PAS_FragB_0040 and PAS_chr3_0733 | -
3DSPHR: 3-Dehydrosphinganine reductase | H+ + NADPH + 3-Dehydrosphinganine → NADP + Sphinganine | cytosol | 1.1.1.102 | PAS_chr1-4_0149 | -